# Cardiolipin Biosynthesis CL(i-12:0/13:0/15:0/17:0) (SMP0669424)

Organism: Rattus norvegicus
Category: Metabolite Pathway / Metabolic
Propagated by homology from SMP0227901

## Summary
Cardiolipin (CL) is an important component of the inner mitochondrial membrane where it constitutes about 20% of the total lipid composition. It is essential for the optimal function of numerous enzymes that are involved in mitochondrial energy metabolism (Wikipedia). Cardiolipin biosynthesis occurs mainly in the mitochondria, but there also exists an alternative synthesis route for CDP-diacylglycerol that takes place in the endoplasmic reticulum. This second route may supplement this pathway. All membrane-localized enzymes are coloured dark green in the image. First, dihydroxyacetone phosphate (or glycerone phosphate) from glycolysis is used by the cytosolic enzyme glycerol-3-phosphate dehydrogenase [NAD(+)] to synthesize sn-glycerol 3-phosphate. Second, the mitochondrial outer membrane enzyme glycerol-3-phosphate acyltransferase esterifies an acyl-group to the sn-1 position of sn-glycerol 3-phosphate to form 1-acyl-sn-glycerol 3-phosphate (lysophosphatidic acid or LPA). Third, the enzyme 1-acyl-sn-glycerol-3-phosphate acyltransferase converts LPA into phosphatidic acid (PA or 1,2-diacyl-sn-glycerol 3-phosphate) by esterifying an acyl-group to the sn-2 position of the glycerol backbone. PA is then transferred to the inner mitochondrial membrane to continue cardiolipin synthesis. Fourth, magnesium-dependent phosphatidate cytidylyltransferase catalyzes the conversion of PA into CDP-diacylglycerol. Fifth, CDP-diacylglycerol--glycerol-3-phosphate 3-phosphatidyltransferase synthesizes phosphatidylglycerophosphate (PGP). Sixth, phosphatidylglycerophosphatase and protein-tyrosine phosphatase dephosphorylates PGP to form phosphatidylglycerol (PG). Last, cardiolipin synthase catalyzes the synthesis of cardiolipin by transferring a phosphatidyl group from a second CDP-diacylglycerol to PG. It requires a divalent metal cation cofactor.

## References
PMID 15057822, PMID 22673903, PMID 15489334, PMID 15632090